Pyrimidine catabolism in Streptococcus pneumoniae gamPNI0373
Subsystem of AGORA2 Streptococcus pneumoniae gamPNI0373, a genome-scale metabolic model of Streptococcus pneumoniae gamPNI0373, version 2.01. It holds 7 reactions and 8 genes.

1. DCMP Deaminase (DCMPDA), EC 3.5.4.12
   dCMP + Water + proton <-> dUMP + Ammonium  (cytosol)
   Genes: HMPREF1038_RS03725

2. Deoxycytidine Deaminase (DCYTD), EC 3.5.4.5
   Deoxycytidine + Water + proton -> Deoxyuridine + Ammonium  (cytosol)
   Genes: HMPREF1038_RS04205 or HMPREF1038_RS06455

3. NAD dependent dihydoorotic acid dehydrogenase (DHORDnad)
   (S)-dihydroorotate + Nicotinamide adenine dinucleotide -> proton + Nicotinamide adenine dinucleotide - reduced + Orotate  (cytosol)
   Genes: 697283.3.973_10.peg or 697283.3.974_11.peg

4. DUTP Diphosphatase (DUTPDP), EC 3.6.1.-, 3.6.1.23, 3.6.1.9
   dUTP + Water -> dUMP + proton + Diphosphate  (cytosol)
   Genes: HMPREF1038_RS00415

5. Cytidine Deaminase (CYTD), EC 3.5.4.5
   Cytidine + Water + proton -> Ammonium + Uridine  (cytosol)
   Genes: HMPREF1038_RS06455 or HMPREF1038_RS04205

6. Pyrimidine-Nucleoside Phosphorylase (Uracil) (PYNP2r), EC 2.4.2.2, 2.4.2.3
   hydrogenphosphate + Uridine <-> alpha-D-Ribose 1-phosphate + uracil  (cytosol)
   Genes: HMPREF1038_RS04195 or HMPREF1038_RS00660

7. pyrimidine nucleoside phosphorylase cytosine (PYNP1r), EC 2.4.2.2
   cytosine + alpha-D-Ribose 1-phosphate <-> Cytidine + hydrogenphosphate  (cytosol)
   Genes: HMPREF1038_RS04195

Genes: HMPREF1038_RS06455, HMPREF1038_RS04205, HMPREF1038_RS03725, 697283.3.973_10.peg, 697283.3.974_11.peg, HMPREF1038_RS00415, HMPREF1038_RS04195, HMPREF1038_RS00660